Lipopolysaccharide biosynthesis in Escherichia coli (strain SE11)
Subsystem of Path2Models BMID000000141156, a genome-scale metabolic model of Escherichia coli (strain SE11). It holds 21 reactions and 29 genes.
The model assigns no subsystems; reactions are grouped by the KEGG pathway of their KEGG reaction, so a group may be only a fragment of its pathway. Arrows are two-way because the pipeline did not curate directions.

1. UDPglucose:lipopolysaccharide glucosyltransferase, EC 2.4.1.-, 2.4.1.58
   UDP + D-glucosyllipopolysaccharide ⇌ 1-acyl-sn-glycero-3-phosphoserine + UDP-D-glucose(2-)  (intracellular)
   Genes: ECSE_3907
   KEGG R01994

2. D-glycero-beta-D-manno-heptose-7-phosphate aldose-ketose-isomerase, EC 5.3.1.28
   sedoheptulose 7-phosphate(2-) ⇌ D-glycero-beta-D-manno-heptose 7-phosphate  (intracellular)
   Genes: ECSE_0243
   KEGG R05645

3. ATP:D-glycero-beta-D-manno-heptose 7-phosphate 1-phosphotransferase, EC 2.7.1.167
   H(+) + D-glycero-beta-D-manno-heptose 1,7-bisphosphate + ADP ⇌ D-glycero-beta-D-manno-heptose 7-phosphate + ATP  (intracellular)
   Genes: ECSE_3332
   KEGG R05646

4. D-glycero-beta-D-manno-heptose 1,7-bisphosphate 7-phosphohydrolase, EC 3.1.3.82
   D-glycero-beta-D-manno-heptose 1,7-bisphosphate + H2O ⇌ D-glycero-beta-D-manno-heptose 1-phosphate + phosphate  (intracellular)
   Genes: ECSE_0202 or MetaCyc_GHUU_202_MONOMER
   KEGG R05647

5. ATP:D-glycero-beta-D-manno-heptose 1-phosphate adenylyltransferase, EC 2.7.7.70
   H(+) + D-glycero-beta-D-manno-heptose 1-phosphate + ATP ⇌ diphosphate(3-) + ADP-D-glycero-D-manno-heptose(2-)  (intracellular)
   Genes: ECSE_3332 or MetaCyc_GHUU_3389_MONOMER
   KEGG R05644

6. ADP-D-glycero-D-manno-heptose 6-epimerase, EC 5.1.3.20
   ADP-D-glycero-D-manno-heptose(2-) ⇌ ADP-L-glycero-beta-D-manno-heptose  (intracellular)
   Genes: ECSE_3902 or MetaCyc_GHUU_3969_MONOMER
   KEGG R05176

7. CTP:3-deoxy-D-manno-octulosonate cytidylyltransferase, EC 2.7.7.38
   H(+) + diphosphate(3-) + CMP-3-deoxy-D-manno-octulosonate ⇌ CTP(3-) + 3-deoxy-D-manno-octulosonate  (intracellular)
   Genes: ECSE_0977 or MetaCyc_GHUU_1001_MONOMER
   KEGG R03351

8. 3-Deoxy-D-manno-octulosonate-8-phosphate 8-phosphohydrolase, EC 3.1.3.45
   phosphate + 3-deoxy-D-manno-octulosonate ⇌ 8-phosphonato-3-deoxy-D-manno-oct-2-ulosonate(3-) + H2O  (intracellular)
   Genes: ECSE_3482 or MetaCyc_GHUU_3542_MONOMER
   KEGG R03350

9. phosphoenolpyruvate:D-arabinose-5-phosphate C-(1-carboxyvinyl)transferase (phosphate-hydrolysing, 2-carboxy-2-oxoethyl-forming), EC 2.5.1.55, 4.1.2.16
   D-arabinose 5-phosphate + H2O + phosphoenolpyruvate ⇌ 8-phosphonato-3-deoxy-D-manno-oct-2-ulosonate(3-) + phosphate  (intracellular)
   Genes: ECSE_1265 or MetaCyc_GHUU_1291_MONOMER
   KEGG R03254

10. R05075, EC 2.3.1.-
   holo-[acyl-carrier protein] + Kdo2-lipid A(6-) ⇌ (KDO)2-(lauroyl)-lipid IVA + myristoyl-[acyl-carrier protein]  (intracellular)
   Genes: ECSE_2031
   KEGG R05075

11. R05146, EC 2.3.1.-
   (KDO)2-(lauroyl)-lipid IVA + holo-[acyl-carrier protein] ⇌ a dodecanoyl-[acp] + (KDO)2-lipid IVA  (intracellular)
   Genes: ECSE_1117 or MetaCyc_GHUU_1143_MONOMER
   KEGG R05146

12. CMP-3-deoxy-D-manno-oct-2-ulosonate:(KDO)-lipid IVA 3-deoxy-D-manno-oct-2-ulosonate transferase, EC 2.4.99.13
   H(+) + CMP + (KDO)2-lipid IVA ⇌ (KDO)-lipid IVA + CMP-3-deoxy-D-manno-octulosonate  (intracellular)
   Genes: ECSE_3913 or MetaCyc_GHUU_3980_MONOMER
   KEGG R05074, R06285

13. CMP-3-deoxy-D-manno-oct-2-ulosonate:lipid IVA 3-deoxy-D-manno-oct-2-ulosonate transferase, EC 2.4.99.12
   H(+) + (KDO)-lipid IVA + CMP ⇌ lipid IVA(4-) + CMP-3-deoxy-D-manno-octulosonate  (intracellular)
   Genes: ECSE_3913 or MetaCyc_GHUU_3980_MONOMER
   KEGG R04658

14. ATP:2,3,2',3'-tetrakis(3-hydroxytetradecanoyl)-D-glucosaminyl-beta-D-1,6-glucosaminyl-alpha-phosphate 4-O'-phosphotransferase, EC 2.7.1.130
   H(+) + lipid IVA(4-) + ADP ⇌ lipid A disaccharide + ATP  (intracellular)
   Genes: ECSE_0974 or MetaCyc_GHUU_998_MONOMER
   KEGG R04657

15. UDP-2,3-bis(3-hydroxytetradecanoyl)glucosamine:2,3-bis-(3-hydroxytetradecanoyl)-alpha-D-glucosaminyl-1-phosphate 2,3-bis(3-hydroxytetradecanoyl)-glucosaminyltransferase, EC 2.4.1.182
   H(+) + lipid A disaccharide + UDP ⇌ UDP-2,3-bis(3-hydroxytetradecanoyl)-D-glucosamine(2-) + lipid X(2-)  (intracellular)
   Genes: ECSE_0181 or MetaCyc_GHUU_181_MONOMER
   KEGG R04606

16. UDP-2,3-bis[(3R)-3-hydroxymyristoyl]-alpha-D-glucosamine 2,3-bis[(3R)-3-hydroxymyristoyl]-beta-D-glucosaminyl 1-phosphate phosphohydrolase, EC 3.6.1.54
   2 H(+) + lipid X(2-) + UMP(2-) ⇌ UDP-2,3-bis(3-hydroxytetradecanoyl)-D-glucosamine(2-) + H2O  (intracellular)
   Genes: ECSE_0549 or MetaCyc_GHUU_557_MONOMER
   KEGG R04549

17. (3R)-3-hydroxymyristoyl-[acyl-carrier protein]:UDP-3-O-[(3R)-3-hydroxymyristoyl]-alpha-D-glucosamine N-acetyltransferase, EC 2.3.1.191
   UDP-2,3-bis(3-hydroxytetradecanoyl)-D-glucosamine(2-) + holo-[acyl-carrier protein] ⇌ (3R)-3-Hydroxytetradecanoyl-[acyl-carrier protein] + UDP-3-O-[(3R)-3-hydroxytetradecanoyl]-D-glucosamine(1-)  (intracellular)
   Genes: ECSE_0178
   KEGG R04550

18. (R)-3-Hydroxytetradecanoly-[acyl-carrier-protein]:UDP-N-acetyl-glucosamine 3-O-(3-hydroxytetradecanoyl)transferase, EC 2.3.1.129
   UDP-3-O-[(3R)-3-hydroxytetradecanoyl]-N-acetyl-alpha-D-glucosamine + holo-[acyl-carrier protein] ⇌ (3R)-3-Hydroxytetradecanoyl-[acyl-carrier protein] + UDP-N-acetyl-alpha-D-glucosamine(2-)  (intracellular)
   Genes: ECSE_0180
   KEGG R04567

19. UDP-3-O-[(3R)-3-hydroxymyristoyl]-N-acetylglucosamine amidohydrolase, EC 3.5.1.108
   H2O + UDP-3-O-[(3R)-3-hydroxytetradecanoyl]-N-acetyl-alpha-D-glucosamine ⇌ UDP-3-O-[(3R)-3-hydroxytetradecanoyl]-D-glucosamine(1-) + acetate  (intracellular)
   Genes: ECSE_0098 or MetaCyc_GHUU_98_MONOMER
   KEGG R04587

20. D-glycero-alpha-D-manno-heptose 1,7-bisphosphate 7-phosphohydrolase, EC 3.1.3.83
   H2O + D-glycero-alpha-D-manno-heptose 1,7-bisphosphate ⇌ D-glycero-alpha-D-manno-heptose 1-phosphate + phosphate  (intracellular)
   Genes: ECSE_0202
   KEGG R09771

21. D-glycero-alpha-D-manno-heptose 7-phosphate aldose-ketose-isomerase, EC 5.3.1.28
   sedoheptulose 7-phosphate(2-) ⇌ D-glycero-alpha-D-manno-heptose 7-phosphate  (intracellular)
   Genes: ECSE_0243
   KEGG R09769

Genes: ECSE_0977, MetaCyc_GHUU_1001_MONOMER, ECSE_3482, MetaCyc_GHUU_3542_MONOMER, ECSE_0974, MetaCyc_GHUU_998_MONOMER, ECSE_0181, MetaCyc_GHUU_181_MONOMER, ECSE_3907, ECSE_0243, ECSE_0202, MetaCyc_GHUU_202_MONOMER, ECSE_3332, MetaCyc_GHUU_3389_MONOMER, ECSE_1117, MetaCyc_GHUU_1143_MONOMER, ECSE_2031, ECSE_3913, MetaCyc_GHUU_3980_MONOMER, ECSE_3902, MetaCyc_GHUU_3969_MONOMER, ECSE_0549, MetaCyc_GHUU_557_MONOMER, ECSE_1265, MetaCyc_GHUU_1291_MONOMER, ECSE_0178, ECSE_0098, MetaCyc_GHUU_98_MONOMER, ECSE_0180